One subsystem of output_orthofinder_from_HS (PaulineGHG/aucomana), a genome-scale metabolic model of an organism or community that the file does not name: 7 reactions and 11 genes.

1. fumarate hydratase
   (S)-malate <-> H2O + fumarate  (cytosol)
   Genes: (c5127) or (c2003) or (c2004)

2. fumarate reductase, iron-sulfur protein
   an electron-transfer quinone + succinate <-> an electron-transfer quinol + fumarate  (cytosol)
   Genes: (c5242) or (c0802) or (c5241)

3. malate dehydrogenase (acceptor)
   an electron-transfer quinone + (S)-malate <-> an electron-transfer quinol + oxaloacetate  (cytosol)
   Genes: c2751

4. citrate (Si)-synthase
   acetyl-CoA + H2O + oxaloacetate -> citrate + coenzyme A + H+  (cytosol)
   Genes: c0796

5. aconitate hydratase 1
   citrate <-> cis-aconitate + H2O  (cytosol)
   Genes: (c1745) or (c0147)

6. cis-aconitate hydratase
   cis-aconitate + H2O <-> D-threo-isocitrate  (cytosol)
   Genes: (c1745) or (c0147)

7. isocitrate dehydrogenase, NADP-dependent
   D-threo-isocitrate + NADP+ <-> 2-oxoglutarate + NADPH + CO2  (cytosol)
   Genes: c1517

Genes: c1745, c0147, c0796, c5127, c2003, c2004, c1517, c2751, c5242, c0802, c5241

Subsystem: TCA cycle VII (acetate-producers)